L-cysteine biosynthesis IX (Trichomonas vaginalis) in Phenylobacterium zucineum
Subsystem of Phenylobacterium-zucineum (paromita98/RECONSTRUCTION-OF-GENOME-SCALE-METABOLIC-MODEL), a genome-scale metabolic model of Phenylobacterium zucineum. It holds 3 reactions and 1 gene.

1. O3-acetyl-L-serine:hydrogen-sulfide 2-amino-2-carboxyethyltransferase, EC 2.5.1.47
   O-Acetyl-L-serine + H2S -> Acetate + L-Cysteine  (cytosol)
   Genes: NC_011144_1_3800440_3799517

2. 3-Phosphoserine:2-oxoglutarate aminotransferase, EC 2.6.1.52
   2-Oxoglutarate + phosphoserine <-> L-Glutamate + 3-Phosphonooxypyruvate  (cytosol)

3. O-Phospho-4-hydroxy-L-threonine:2-oxoglutarate aminotransferase, EC 2.6.1.52
   2-Oxoglutarate + 4-(Phosphonooxy)-threonine <-> L-Glutamate + 2-Oxo-3-hydroxy-4-phosphobutanoate  (cytosol)